Pantothenate and CoA biosynthesis - Paenibacillus mucilaginosus 3016
KEGG pathway pmq00770
Organism: Paenibacillus mucilaginosus 3016 (Prokaryotes > Bacteria > Bacilli > Paenibacillus)
Genes are placed on KEGG's reference pathway by orthology. The organism may not use every step.
Class: Metabolism > Metabolism of cofactors and vitamins

[Pantothenate biosynthesis, valine/L-aspartate => pantothenate (module M00119, complete in this genome)]
Step 1: L-Valine <=> 3-Methyl-2-oxobutanoic acid. L-Valine + 2-Oxoglutarate <=> 3-Methyl-2-oxobutanoic acid + L-Glutamate (R01214, EC 2.6.1.42). Catalysed by branched-chain amino acid aminotransferase: PM3016_2754.
Step 2: 3-Methyl-2-oxobutanoic acid => 2-Dehydropantoate. 5,10-Methylenetetrahydrofolate + 3-Methyl-2-oxobutanoic acid + H2O <=> Tetrahydrofolate + 2-Dehydropantoate (R01226, EC 2.1.2.11). Catalysed by 3-methyl-2-oxobutanoate hydroxymethyltransferase: PM3016_3063.
Step 3: 2-Dehydropantoate <=> (R)-Pantoate. (R)-Pantoate + NADP+ <=> 2-Dehydropantoate + NADPH + H+ (R02472, EC 1.1.1.169). Catalysed by 2-dehydropantoate 2-reductase: PM3016_5528.
Step 4: New starting compound: L-Aspartate => beta-Alanine. L-Aspartate <=> beta-Alanine + CO2 (R00489, EC 4.1.1.11). Catalysed by aspartate 1-decarboxylase: PM3016_3065.
Step 5: (R)-Pantoate + beta-Alanine => Pantothenate. ATP + (R)-Pantoate + beta-Alanine <=> AMP + Diphosphate + Pantothenate (R02473, EC 6.3.2.1). Catalysed by pantoate--beta-alanine ligase: PM3016_3064.

[Coenzyme A biosynthesis, pantothenate => CoA (module M00120, complete in this genome)]
Step 1: Pantothenate => D-4'-Phosphopantothenate. ATP + Pantothenate <=> ADP + D-4'-Phosphopantothenate (R03018, EC 2.7.1.33). Catalysed by type III pantothenate kinase: PM3016_7117.
Step 2: D-4'-Phosphopantothenate => (R)-4'-Phosphopantothenoyl-L-cysteine. CTP + D-4'-Phosphopantothenate + L-Cysteine <=> CMP + Diphosphate + (R)-4'-Phosphopantothenoyl-L-cysteine (R04231, EC 6.3.2.5). Catalysed by phosphopantothenoylcysteine decarboxylase / phosphopantothenate---cysteine ligase: PM3016_5248.
Step 3: (R)-4'-Phosphopantothenoyl-L-cysteine => Pantetheine 4'-phosphate. (R)-4'-Phosphopantothenoyl-L-cysteine <=> Pantetheine 4'-phosphate + CO2 (R03269, EC 4.1.1.36). Catalysed by phosphopantothenoylcysteine decarboxylase / phosphopantothenate---cysteine ligase: PM3016_5248.
Step 4: Pantetheine 4'-phosphate <=> Dephospho-CoA. ATP + Pantetheine 4'-phosphate <=> Diphosphate + Dephospho-CoA (R03035, EC 2.7.7.3). Catalysed by pantetheine-phosphate adenylyltransferase: PM3016_5210.
Step 5: Dephospho-CoA => CoA. ATP + Dephospho-CoA <=> ADP + CoA (R00130, EC 2.7.1.24). Catalysed by dephospho-CoA kinase: PM3016_1623.

[Pyrimidine degradation, uracil => beta-alanine, thymine => 3-aminoisobutanoate (module M00046, partly present)]
Step 1: Uracil <=> 5,6-Dihydrouracil. 5,6-Dihydrouracil + NAD+ <=> Uracil + NADH + H+ (R00977, EC 1.3.1.1). Catalysed by dihydropyrimidine dehydrogenase (NAD+) subunit PreA: PM3016_2732.
Step 2: 5,6-Dihydrouracil => 3-Ureidopropionate. 5,6-Dihydrouracil + H2O <=> 3-Ureidopropionate (R02269, EC 3.5.2.2). Catalysed by dihydropyrimidinase: PM3016_2733.
Step 3: 3-Ureidopropionate => beta-Alanine. 3-Ureidopropionate + H2O <=> beta-Alanine + CO2 + Ammonia (R00905, EC 3.5.1.6). Catalysed by beta-ureidopropionase: PM3016_2729; beta-ureidopropionase / N-carbamoyl-L-amino-acid hydrolase: PM3016_1756, PM3016_2728.
Step 4: New starting compound: Thymine => (R)-5,6-Dihydrothymine. (R)-5,6-Dihydrothymine + NAD+ <=> Thymine + NADH + H+ (R11026, EC 1.3.1.1). Catalysed by dihydropyrimidine dehydrogenase (NAD+) subunit PreA: PM3016_2732.
Step 5: (R)-5,6-Dihydrothymine => (R)-3-Ureidoisobutyrate. (R)-5,6-Dihydrothymine + H2O <=> (R)-3-Ureidoisobutyrate (R03055, EC 3.5.2.2). Catalysed by dihydropyrimidinase: PM3016_2733.
Step 6: (R)-3-Ureidoisobutyrate => (R)-3-Amino-2-methylpropanoate. (R)-3-Ureidoisobutyrate + H2O <=> (R)-3-Amino-2-methylpropanoate + CO2 + Ammonia (R04666, EC 3.5.1.6). Catalysed by beta-ureidopropionase: PM3016_2729; beta-ureidopropionase / N-carbamoyl-L-amino-acid hydrolase: PM3016_1756, PM3016_2728.

[Further reactions]
- 3-Aminopropanal => beta-Alanine. 3-Aminopropanal + NAD+ + H2O <=> beta-Alanine + NADH + H+ (R00904, EC 1.2.1.3). Catalysed by aldehyde dehydrogenase (NAD+): PM3016_1303, PM3016_2846.
- CoA + Apo-[acyl-carrier protein] => Acyl-carrier protein + Adenosine 3',5'-bisphosphate. CoA + Apo-[acyl-carrier protein] <=> Adenosine 3',5'-bisphosphate + Acyl-carrier protein (R01625, EC 2.7.8.7). Catalysed by holo-[acyl-carrier protein] synthase: PM3016_466.
- Pyruvate => (S)-2-Acetolactate. (S)-2-Acetolactate + CO2 <=> 2 Pyruvate (R00226, EC 2.2.1.6). Catalysed by acetolactate synthase I/II/III large subunit: PM3016_1018, PM3016_2718, PM3016_2721, PM3016_642; acetolactate synthase I/III small subunit: PM3016_1019, PM3016_643.
- (S)-2-Acetolactate => (R)-2,3-Dihydroxy-3-methylbutanoate. (R)-2,3-Dihydroxy-3-methylbutanoate + NADP+ <=> (S)-2-Acetolactate + NADPH + H+ (R04439, EC 1.1.1.86). Catalysed by ketol-acid reductoisomerase: PM3016_644.
- (R)-2,3-Dihydroxy-3-methylbutanoate => 3-Methyl-2-oxobutanoic acid. (R)-2,3-Dihydroxy-3-methylbutanoate <=> 3-Methyl-2-oxobutanoic acid + H2O (R04441, EC 4.2.1.9). Catalysed by dihydroxy-acid dehydratase: PM3016_6392.
- Pantetheine => Pantetheine 4'-phosphate. ATP + Pantetheine <=> ADP + Pantetheine 4'-phosphate (R02971, EC 2.7.1.33). Catalysed by type III pantothenate kinase: PM3016_7117.
- N-((R)-Pantothenoyl)-L-cysteine => (R)-4'-Phosphopantothenoyl-L-cysteine. ATP + N-((R)-Pantothenoyl)-L-cysteine <=> ADP + (R)-4'-Phosphopantothenoyl-L-cysteine (R04391, EC 2.7.1.33). Catalysed by type III pantothenate kinase: PM3016_7117.

[Modules complete in this genome]
- Valine/isoleucine biosynthesis, pyruvate => valine / 2-oxobutanoate => isoleucine (M00019)
- Pantothenate biosynthesis, valine/L-aspartate => pantothenate (M00119)
- Coenzyme A biosynthesis, pantothenate => CoA (M00120)
